iJL208 with inactive CHTNDAe (jclachance/iJL208): Cell Enveloppe Biosynthesis
Organism: an organism or community that the file does not name
10 reactions and 4 genes.

1. UTP-glucose-1-phosphate uridylyltransferase (irreversible), EC 2.7.7.64, 2.7.7.9
   D-Glucose 1-phosphate + H+ + UTP -> Diphosphate + UDPglucose  (cytosol)
   Genes: hit1

2. UDP-beta-L-rhamnose synthase
   H+ + NADPH + UDPglucose -> H2O + NADP+ + UDP-beta-L-rhamnose  (cytosol)

3. UDP glycosyltransferase Mesoplasma florum
   2 1,2-Diacyl-sn-glycerol + 20 H2O + 4 UDPglucose + 11 UDPgalactose + UDPmannose + 4 UDP-beta-L-rhamnose -> Capsular polysaccharide Mesoplasma florum + 20 H+ + 20 UDP  (cytosol)

4. Capsular Polysaccharide flipase
   Capsular polysaccharide Mesoplasma florum [cytosol] <-> Capsular polysaccharide Mesoplasma florum [extracellular space]

5. Phosphoglucomutase, EC 5.4.2.2, 5.4.2.5
   D-Glucose 1-phosphate <-> D-Glucose 6-phosphate  (cytosol)
   Genes: Mfl120

6. Phosphomannomutase, EC 5.4.2.8
   D-Mannose 1-phosphate <-> D-Mannose 6-phosphate  (cytosol)
   Genes: Mfl120

7. D-galactose transport via PEP:Pyr PTS
   D-galactose [extracellular space] + Phosphoenolpyruvate [cytosol] -> D-Galactose-6-phosphate [cytosol] + Pyruvate [cytosol]
   Genes: ptsG_1 and Mfl565

8. Phosphogalactomutase
   D-Galactose-6-phosphate <-> Alpha-D-Galactose 1-phosphate  (cytosol)
   Genes: Mfl120

9. Galactose 1 phosphate uridylyltransferase, EC 2.7.7.10, 2.7.7.64
   Alpha-D-Galactose 1-phosphate + H+ + UTP -> Diphosphate + UDPgalactose  (cytosol)
   Genes: hit1

10. Mannose 1 phosphate uridylyltransferase
   H+ + D-Mannose 1-phosphate + UTP -> Diphosphate + UDPmannose  (cytosol)
   Genes: hit1

Genes: hit1, Mfl120, ptsG_1, Mfl565